Pathway: Microbial metabolism in diverse environments - Salmonella enterica subsp. enterica serovar Typhimurium U288 (part 2 of 2)
KEGG pathway setu01120
Organism: Salmonella enterica subsp. enterica serovar Typhimurium U288 (Prokaryotes > Bacteria > Enterobacteria > Salmonella)
Genes are placed on KEGG's reference pathway by orthology. The organism may not use every step.
Only part of this genome's gene assignments is listed here.

Further reactions
2-Oxoglutarate <=> Succinyl-CoA. 2-Oxoglutarate + CoA + NAD+ <=> Succinyl-CoA + CO2 + NADH + H+ (R08549, EC 1.2.1.105). Catalysed by 2-oxoglutarate dehydrogenase E1 component: sucA (STU288_10730); dihydrolipoyl dehydrogenase: STU288_00780; 2-oxoglutarate dehydrogenase E2 component (dihydrolipoamide succinyltransferase): STU288_10725.
4-Aminobutanoate <=> Succinate semialdehyde. 4-Aminobutanoate + 2-Oxoglutarate <=> Succinate semialdehyde + L-Glutamate (R01648, EC 2.6.1.19). Catalysed by 4-aminobutyrate aminotransferase / (S)-3-amino-2-methylpropionate transaminase / 5-aminovalerate transaminase: STU288_14130.
L-Glutamate <=> L-Glutamyl-tRNA(Glu). tRNA(Glu) + L-Glutamate + ATP <=> L-Glutamyl-tRNA(Glu) + Diphosphate + AMP (R05578, EC 6.1.1.17). Catalysed by glutamyl-tRNA synthetase: gltX (STU288_08455).
L-Glutamyl-tRNA(Glu) <=> (S)-4-Amino-5-oxopentanoate. L-Glutamyl-tRNA(Glu) + NADPH + H+ <=> (S)-4-Amino-5-oxopentanoate + tRNA(Glu) + NADP+ (R04109, EC 1.2.1.70). Catalysed by glutamyl-tRNA reductase: hemA (STU288_05250).
(S)-4-Amino-5-oxopentanoate <=> 5-Aminolevulinate. 5-Aminolevulinate <=> (S)-4-Amino-5-oxopentanoate (R02272, EC 5.4.3.8). Catalysed by glutamate-1-semialdehyde 2,1-aminomutase: STU288_01020.
5-Aminolevulinate <=> Porphobilinogen. 2 5-Aminolevulinate <=> Porphobilinogen + 2 H2O (R00036, EC 4.2.1.24). Catalysed by porphobilinogen synthase: STU288_12530.
Porphobilinogen <=> Hydroxymethylbilane. 4 Porphobilinogen + H2O <=> Hydroxymethylbilane + 4 Ammonia (R00084, EC 2.5.1.61). Catalysed by hydroxymethylbilane synthase: hemC (STU288_19855).
Hydroxymethylbilane <=> Uroporphyrinogen III. Hydroxymethylbilane <=> Uroporphyrinogen III + H2O (R03165, EC 4.2.1.75). Catalysed by uroporphyrinogen-III synthase: hemD (STU288_19850).
Uroporphyrinogen III <=> Precorrin 2. 2 S-Adenosyl-L-methionine + Uroporphyrinogen III <=> 2 S-Adenosyl-L-homocysteine + Precorrin 2 (R03194, EC 2.1.1.107). Catalysed by uroporphyrin-III C-methyltransferase / precorrin-2 dehydrogenase / sirohydrochlorin ferrochelatase: cysG (STU288_17585); uroporphyrin-III C-methyltransferase: STU288_19845.
Precorrin 2 <=> Sirohydrochlorin. Precorrin 2 + NAD+ <=> Sirohydrochlorin + NADH + H+ (R03947, EC 1.3.1.76). Catalysed by uroporphyrin-III C-methyltransferase / precorrin-2 dehydrogenase / sirohydrochlorin ferrochelatase: cysG.
Isocitrate <=> Glyoxylate. Isocitrate <=> Succinate + Glyoxylate (R00479, EC 4.1.3.1). Catalysed by isocitrate/methylisocitrate lyase: STU288_21005.
3-Phospho-D-glycerate <=> 3-Phosphonooxypyruvate. 3-Phospho-D-glycerate + NAD+ <=> 3-Phosphonooxypyruvate + NADH + H+ (R01513, EC 1.1.1.95). Catalysed by D-3-phosphoglycerate dehydrogenase / 2-oxoglutarate reductase: STU288_15495.
Glycerone phosphate <=> Methylglyoxal. Glycerone phosphate <=> Methylglyoxal + Orthophosphate (R01016, EC 4.2.3.3). Catalysed by methylglyoxal synthase: mgsA (STU288_01725).
D-Ribose 5-phosphate <=> 5-Phospho-alpha-D-ribose 1-diphosphate. ATP + D-Ribose 5-phosphate <=> AMP + 5-Phospho-alpha-D-ribose 1-diphosphate (R01049, EC 2.7.6.1). Catalysed by ribose-phosphate pyrophosphokinase: STU288_05265.
Glutaconyl-1-CoA <=> Crotonoyl-CoA. Glutaconyl-1-CoA <=> Crotonoyl-CoA + CO2 (R03028, EC 1.3.8.6, 7.2.4.5). Catalysed by carboxybiotin decarboxylase: STU288_00270, STU288_10575, STU288_16965.
L-Serine <=> O-Acetyl-L-serine. L-Serine + Acetyl-CoA <=> O-Acetyl-L-serine + CoA (R00586, EC 2.3.1.30). Catalysed by serine O-acetyltransferase: cysE (STU288_18690).
Hydrogen sulfide + O-Acetyl-L-serine <=> Acetate + L-Cysteine. O-Acetyl-L-serine + Hydrogen sulfide <=> L-Cysteine + Acetate (R00897, EC 2.5.1.47). Catalysed by cysteine synthase: STU288_08515, STU288_12090.
L-Serine <=> 5,10-Methylenetetrahydromethanopterin. L-Serine + 5,6,7,8-Tetrahydromethanopterin <=> 5,10-Methylenetetrahydromethanopterin + Glycine + H2O (R09099, EC 2.1.2.1). Catalysed by glycine hydroxymethyltransferase: glyA.
2-Phospho-D-glycerate <=> 3-Phospho-D-glycerate (R01518, EC 5.4.2.11, 5.4.2.12). Catalysed by 2,3-bisphosphoglycerate-dependent phosphoglycerate mutase: gpmA (STU288_10555); 2,3-bisphosphoglycerate-independent phosphoglycerate mutase: STU288_18715; 2,3-bisphosphoglycerate-dependent phosphoglycerate mutase: STU288_22985.
alpha-D-Glucose 6-phosphate <=> beta-D-Fructose 6-phosphate (R02740, EC 5.3.1.9). Catalysed by glucose-6-phosphate isomerase: pgi; glucose-6-phosphate isomerase, archaeal: STU288_13950.
4-Maleylacetoacetate <=> 4-Fumarylacetoacetate (R03181, EC 5.2.1.2). Catalysed by maleylacetoacetate isomerase: STU288_07265.
2,5-Dihydroxybenzoate <=> Maleylpyruvate. 2,5-Dihydroxybenzoate + Oxygen <=> Maleylpyruvate (R02656, EC 1.13.11.4). Catalysed by gentisate 1,2-dioxygenase: STU288_07275.
3-Fumarylpyruvate <=> Fumarate + Pyruvate. 3-Fumarylpyruvate + H2O <=> Fumarate + Pyruvate (R01085, EC 3.7.1.20). Catalysed by fumarylpyruvate hydrolase: STU288_07270.
4-Hydroxybenzoate <=> Phenol. 4-Hydroxybenzoate <=> Phenol + CO2 (R01238, EC 4.1.1.61). Catalysed by vanillate/4-hydroxybenzoate decarboxylase subunit C: STU288_14765; flavin prenyltransferase: STU288_08165, STU288_14760; vanillate/4-hydroxybenzoate decarboxylase subunit D: STU288_14770.
Formate <=> CO2. Formate + NAD+ <=> H+ + CO2 + NADH (R00519, EC 1.17.1.9). Catalysed by formate dehydrogenase iron-sulfur subunit: STU288_20315; formate dehydrogenase subunit gamma: STU288_20310.
3-Hydroxybenzoate <=> 2,5-Dihydroxybenzoate. 3-Hydroxybenzoate + Oxygen + NADH + H+ <=> 2,5-Dihydroxybenzoate + NAD+ + H2O (R02589, EC 1.14.13.24). Catalysed by 3-hydroxybenzoate 6-monooxygenase: STU288_07260.
S-(Hydroxymethyl)glutathione <=> S-Formylglutathione. S-(Hydroxymethyl)glutathione + NAD+ <=> S-Formylglutathione + NADH + H+ (R06983, EC 1.1.1.284). Catalysed by S-(hydroxymethyl)glutathione dehydrogenase / alcohol dehydrogenase: STU288_04480.
S-Formylglutathione <=> Formate. S-Formylglutathione + H2O <=> Formate + Glutathione (R00527, EC 3.1.2.12). Catalysed by S-formylglutathione hydrolase: STU288_07355.
D-Gluconic acid <=> 6-Phospho-D-gluconate. ATP + D-Gluconic acid <=> ADP + 6-Phospho-D-gluconate (R01737, EC 2.7.1.12). Catalysed by gluconokinase: gntK (STU288_17900), idnK (STU288_22495).
D-Gluconic acid <=> 2-Keto-D-gluconic acid. D-Gluconic acid + NADP+ <=> 2-Keto-D-gluconic acid + NADPH + H+ (R01739, EC 1.1.1.215). Catalysed by glyoxylate/hydroxypyruvate/2-ketogluconate reductase: STU288_18420.
2-Dehydro-3-deoxy-D-gluconate <=> (4S)-4,6-Dihydroxy-2,5-dioxohexanoate. 2-Dehydro-3-deoxy-D-gluconate + NAD+ <=> (4S)-4,6-Dihydroxy-2,5-dioxohexanoate + NADH + H+ (R01542, EC 1.1.1.127). Catalysed by 2-dehydro-3-deoxy-D-gluconate 5-dehydrogenase: STU288_15250.
L-Aspartate 4-semialdehyde <=> (2S,4S)-4-Hydroxy-2,3,4,5-tetrahydrodipicolinate. L-Aspartate 4-semialdehyde + Pyruvate <=> (2S,4S)-4-Hydroxy-2,3,4,5-tetrahydrodipicolinate + H2O (R10147, EC 4.3.3.7). Catalysed by 4-hydroxy-tetrahydrodipicolinate synthase: STU288_08810.
3-Hydroxypimeloyl-CoA <=> 3-Oxopimeloyl-CoA. 3-Hydroxypimeloyl-CoA + NAD+ <=> 3-Oxopimeloyl-CoA + NADH + H+ (R05305, EC 1.1.1.35). Catalysed by 3-hydroxyacyl-CoA dehydrogenase / enoyl-CoA hydratase / 3-hydroxybutyryl-CoA epimerase: fadJ; 3-hydroxyacyl-CoA dehydrogenase / enoyl-CoA hydratase / 3-hydroxybutyryl-CoA epimerase / enoyl-CoA isomerase: fadB.
3-Oxopimeloyl-CoA <=> Glutaryl-CoA. 3-Oxopimeloyl-CoA + CoA <=> Glutaryl-CoA + Acetyl-CoA (R05586, EC 2.3.1.16). Catalysed by acetyl-CoA acyltransferase: fadI, fadA.
5-Hydroxyisourate <=> 5-Hydroxy-2-oxo-4-ureido-2,5-dihydro-1H-imidazole-5-carboxylate. 5-Hydroxyisourate + H2O <=> 5-Hydroxy-2-oxo-4-ureido-2,5-dihydro-1H-imidazole-5-carboxylate (R06601, EC 3.5.2.17). Catalysed by 5-hydroxyisourate hydrolase: STU288_01815.
(S)-Allantoin <=> Allantoate. (S)-Allantoin + H2O <=> Allantoate (R02425, EC 3.5.2.5). Catalysed by allantoinase: STU288_11755.
Ammonia <=> L-Glutamine. ATP + L-Glutamate + Ammonia <=> ADP + Orthophosphate + L-Glutamine (R00253, EC 6.3.1.2). Catalysed by glutamine synthetase: glnA (STU288_20170).
(S)-Ureidoglycolate <=> Oxalureate. (S)-Ureidoglycolate + NAD+ <=> Oxalureate + NADH + H+ (R02935, EC 1.1.1.350). Catalysed by ureidoglycolate dehydrogenase (NAD+): STU288_11730.
(S)-Ureidoglycolate <=> Oxalureate. (S)-Ureidoglycolate + NADP+ <=> Oxalureate + NADPH + H+ (R02936, EC 1.1.1.154). Catalysed by ureidoglycolate dehydrogenase (NAD+): STU288_11730.
Allantoate <=> (S)-Ureidoglycine. Allantoate + H2O <=> (S)-Ureidoglycine + Ammonia + CO2 (R02423, EC 3.5.3.9). Catalysed by allantoate deiminase: STU288_11735.
(S)-Ureidoglycine <=> (S)-Ureidoglycolate. (S)-Ureidoglycine + H2O <=> (S)-Ureidoglycolate + Ammonia (R05554, EC 3.5.3.26). Catalysed by (S)-ureidoglycine aminohydrolase: STU288_11740.
Dimethyl sulfide <=> Dimethyl sulfoxide. Dimethyl sulfide + Menaquinone + H2O <=> Dimethyl sulfoxide + Menaquinol (R09501, EC 1.8.5.3). Catalysed by anaerobic dimethyl sulfoxide reductase subunit A: STU288_09780, STU288_21615; anaerobic dimethyl sulfoxide reductase subunit C: STU288_09770, STU288_21625.
3'-Phosphoadenylyl sulfate <=> Adenylyl sulfate. 3'-Phosphoadenylyl sulfate + H2O <=> Adenylyl sulfate + Orthophosphate (R00508, EC 3.1.3.7). Catalysed by 3'(2'), 5'-bisphosphate nucleotidase: STU288_22095.
O-Succinyl-L-homoserine + Hydrogen sulfide <=> L-Homocysteine + Succinate (R01288, EC 2.5.1.48). Catalysed by cystathionine gamma-synthase: STU288_20655.
Hydrogen sulfide <=> Sulfite. Sulfite + 3 NADH + 3 H+ <=> Hydrogen sulfide + 3 NAD+ + 3 H2O (R10146). Catalysed by anaerobic sulfite reductase subunit B: STU288_09105.
Thiosulfate <=> Sulfite. Thiosulfate + Cyanide ion <=> Sulfite + Thiocyanate (R01931, EC 2.8.1.1). Catalysed by thiosulfate/3-mercaptopyruvate sulfurtransferase: sseA (STU288_09020); thiosulfate sulfurtransferase: glpE (STU288_17815).
Thiosulfate <=> Hydrogen sulfide. Thiosulfate + Menaquinol <=> Sulfite + Hydrogen sulfide + Menaquinone (R10149, EC 1.8.5.5). Catalysed by thiosulfate reductase / polysulfide reductase chain A: STU288_06715.
Carbamoyl phosphate <=> Ammonia + CO2. ATP + Ammonia + HCO3- <=> ADP + Carbamoyl phosphate + H2O (R00150, EC 2.7.2.2). Catalysed by carbamate kinase: STU288_11710, STU288_22400.
D-Glucose 1-phosphate <=> UDP-glucose. UTP + D-Glucose 1-phosphate <=> Diphosphate + UDP-glucose (R00289, EC 2.7.7.9). Catalysed by UTP--glucose-1-phosphate uridylyltransferase: STU288_05135, STU288_06875.
UDP-glucose <=> UDP-glucuronate. UDP-glucose + H2O + 2 NAD+ <=> UDP-glucuronate + 2 NADH + 2 H+ (R00286, EC 1.1.1.22). Catalysed by UDPglucose 6-dehydrogenase: STU288_06785.
O-Phospho-L-serine <=> L-Serine. O-Phospho-L-serine + H2O <=> L-Serine + Orthophosphate (R00582, EC 3.1.3.3). Catalysed by phosphoserine phosphatase: serB (STU288_22950).
(R)-Lactate <=> Pyruvate. (R)-Lactate + NAD+ <=> Pyruvate + NADH + H+ (R00704, EC 1.1.1.28). Catalysed by D-lactate dehydrogenase (quinone): STU288_07220; D-lactate dehydrogenase: STU288_04585.
Ethanol <=> Acetaldehyde. Ethanol + NADP+ <=> Acetaldehyde + NADPH + H+ (R00746, EC 1.1.1.2). Catalysed by alcohol/geraniol dehydrogenase (NADP+): STU288_22500.
Ethanol <=> Acetaldehyde. Ethanol + NAD+ <=> Acetaldehyde + NADH + H+ (R00754, EC 1.1.1.1). Catalysed by alcohol dehydrogenase: STU288_20365; S-(hydroxymethyl)glutathione dehydrogenase / alcohol dehydrogenase: STU288_04480; alcohol dehydrogenase: STU288_08675; acetaldehyde dehydrogenase / alcohol dehydrogenase: STU288_05120; alcohol dehydrogenase, propanol-preferring: STU288_04180.
D-Fructose 1-phosphate <=> Glycerone phosphate. D-Fructose 1-phosphate <=> Glycerone phosphate + D-Glyceraldehyde (R02568, EC 4.1.2.13). Catalysed by fructose-bisphosphate aldolase, class II: STU288_15525; fructose-bisphosphate aldolase, class I: STU288_07085.
D-Glucose 1-phosphate <=> alpha-D-Glucose. D-Glucose 1-phosphate + H2O <=> alpha-D-Glucose + Orthophosphate (R00947, EC 3.1.3.10). Catalysed by glucose-1-phosphatase: STU288_01920; glucose-1-phosphatase: STU288_20260.
alpha-D-Glucose <=> beta-D-Glucose (R01602, EC 5.1.3.3). Catalysed by aldose 1-epimerase: galM (STU288_10550), STU288_20230.
beta-D-Glucose <=> beta-D-Glucose 6-phosphate. ATP + beta-D-Glucose <=> ADP + beta-D-Glucose 6-phosphate (R01600, EC 2.7.1.2). Catalysed by glucokinase: glk (STU288_08405).
alpha-D-Glucose <=> alpha-D-Glucose 6-phosphate. ATP + alpha-D-Glucose <=> ADP + alpha-D-Glucose 6-phosphate (R01786, EC 2.7.1.2). Catalysed by glucokinase: glk.
D-Glucose 1-phosphate <=> alpha-D-Glucose 6-phosphate (R00959, EC 5.4.2.2). Catalysed by phosphoglucomutase: STU288_10915.
Butanal <=> Butanoyl-CoA. Butanal + CoA + NAD+ <=> Butanoyl-CoA + NADH + H+ (R01172, EC 1.2.1.10). Catalysed by acetaldehyde dehydrogenase / alcohol dehydrogenase: STU288_05120.
myo-Inositol <=> 2,4,6/3,5-Pentahydroxycyclohexanone. myo-Inositol + NAD+ <=> 2,4,6/3,5-Pentahydroxycyclohexanone + NADH + H+ (R01183, EC 1.1.1.18). Catalysed by myo-inositol 2-dehydrogenase / D-chiro-inositol 1-dehydrogenase: STU288_22195, STU288_22230.
2,4,6/3,5-Pentahydroxycyclohexanone <=> 3D-3,5/4-Trihydroxycyclohexane-1,2-dione. 2,4,6/3,5-Pentahydroxycyclohexanone <=> 3D-3,5/4-Trihydroxycyclohexane-1,2-dione + H2O (R02782, EC 4.2.1.44). Catalysed by inosose dehydratase: STU288_22190.
3D-3,5/4-Trihydroxycyclohexane-1,2-dione <=> 5-Deoxy-D-glucuronate. 3D-3,5/4-Trihydroxycyclohexane-1,2-dione + H2O <=> 5-Deoxy-D-glucuronate (R08603, EC 3.7.1.22). Catalysed by 3D-(3,5/4)-trihydroxycyclohexane-1,2-dione acylhydrolase (decyclizing): STU288_22225.
5-Deoxy-D-glucuronate <=> 2-Deoxy-5-keto-D-gluconic acid (R08503, EC 5.3.1.30). Catalysed by 5-deoxy-glucuronate isomerase: STU288_22175.
2-Deoxy-5-keto-D-gluconic acid <=> 2-Deoxy-5-keto-D-gluconic acid 6-phosphate. 2-Deoxy-5-keto-D-gluconic acid + ATP <=> 2-Deoxy-5-keto-D-gluconic acid 6-phosphate + ADP (R05661, EC 2.7.1.92). Catalysed by 5-dehydro-2-deoxygluconokinase: STU288_22215.
Benzoyl phosphate <=> Benzoate. Benzoyl phosphate + H2O <=> Benzoate + Orthophosphate (R01421, EC 3.6.1.7). Catalysed by acylphosphatase: STU288_01760.
D-Glucuronate <=> D-Fructuronate (R01482, EC 5.3.1.12). Catalysed by glucuronate isomerase: STU288_15885.
Pyridoxamine <=> Pyridoxal. Pyridoxamine + H2O + Oxygen <=> Pyridoxal + Ammonia + Hydrogen peroxide (R01710, EC 1.4.3.5). Catalysed by pyridoxamine 5'-phosphate oxidase: STU288_03555.
Pyridoxine <=> Pyridoxal. Pyridoxine + Oxygen <=> Pyridoxal + Hydrogen peroxide (R01711, EC 1.4.3.5). Catalysed by pyridoxamine 5'-phosphate oxidase: STU288_03555.
L-Homoserine <=> O-Phospho-L-homoserine. ATP + L-Homoserine <=> ADP + O-Phospho-L-homoserine (R01771, EC 2.7.1.39). Catalysed by homoserine kinase: STU288_00010.
O-Phospho-L-homoserine <=> L-Threonine. O-Phospho-L-homoserine + H2O <=> L-Threonine + Orthophosphate (R01466, EC 4.2.3.1). Catalysed by threonine synthase: STU288_00015.
L-Threonine <=> Glycine. L-Threonine <=> Glycine + Acetaldehyde (R00751, EC 4.1.2.48). Catalysed by threonine aldolase: STU288_09920.
L-Homoserine <=> L-Aspartate 4-semialdehyde. L-Homoserine + NAD+ <=> L-Aspartate 4-semialdehyde + NADH + H+ (R01773, EC 1.1.1.3). Catalysed by bifunctional aspartokinase / homoserine dehydrogenase 1: thrA; bifunctional aspartokinase / homoserine dehydrogenase 2: metL.
L-Homoserine <=> L-Aspartate 4-semialdehyde. L-Homoserine + NADP+ <=> L-Aspartate 4-semialdehyde + NADPH + H+ (R01775, EC 1.1.1.3). Catalysed by bifunctional aspartokinase / homoserine dehydrogenase 1: thrA; bifunctional aspartokinase / homoserine dehydrogenase 2: metL.
L-Homoserine <=> O-Succinyl-L-homoserine. Succinyl-CoA + L-Homoserine <=> CoA + O-Succinyl-L-homoserine (R01777, EC 2.3.1.46). Catalysed by homoserine O-succinyltransferase/O-acetyltransferase: STU288_20995.
Pectin <=> Pectate. Pectin + n H2O <=> n Methanol + Pectate (R02362, EC 3.1.1.11). Catalysed by pectinesterase: STU288_10485.
L-Rhamnose <=> L-Rhamnulose (R02437, EC 5.3.1.14). Catalysed by L-rhamnose isomerase: STU288_20375.
L-Rhamnulose <=> L-Rhamnulose 1-phosphate. ATP + L-Rhamnulose <=> ADP + L-Rhamnulose 1-phosphate (R03014, EC 2.7.1.5). Catalysed by rhamnulokinase: rhaB (STU288_20380).
L-Rhamnulose 1-phosphate <=> (S)-Lactaldehyde + Glycerone phosphate. L-Rhamnulose 1-phosphate <=> Glycerone phosphate + (S)-Lactaldehyde (R02263, EC 4.1.2.19). Catalysed by rhamnulose-1-phosphate aldolase: STU288_20370.
L-Rhamnonate <=> 2-Dehydro-3-deoxy-L-rhamnonate. L-Rhamnonate <=> 2-Dehydro-3-deoxy-L-rhamnonate + H2O (R03774, EC 4.2.1.90). Catalysed by L-rhamnonate dehydratase: STU288_07830.
2-Dehydro-3-deoxy-L-rhamnonate <=> (S)-Lactaldehyde. 2-Dehydro-3-deoxy-L-rhamnonate <=> (S)-Lactaldehyde + Pyruvate (R02261, EC 4.1.2.53). Catalysed by 2-dehydro-3-deoxy-L-rhamnonate aldolase: STU288_07820.
D-Mannonate <=> D-Fructuronate. D-Mannonate + NAD+ <=> D-Fructuronate + NADH + H+ (R02454, EC 1.1.1.57). Catalysed by fructuronate reductase: STU288_03860, STU288_15880.
Trimethylamine N-oxide <=> Trimethylamine. Trimethylamine + 2 Ferricytochrome c + H2O <=> Trimethylamine N-oxide + 2 Ferrocytochrome c + 2 H+ (R02560, EC 1.7.2.3). Catalysed by trimethylamine-N-oxide reductase (cytochrome c): STU288_19320.
4-Hydroxyphenylacetate <=> 3,4-Dihydroxyphenylacetate. 4-Hydroxyphenylacetate + Oxygen + NADH + H+ <=> 3,4-Dihydroxyphenylacetate + NAD+ + H2O (R02698, EC 1.14.14.9). Catalysed by 4-hydroxyphenylacetate 3-monooxygenase: STU288_01825; flavin reductase (NADH): hpaC (STU288_01820).
N-Succinyl-LL-2,6-diaminoheptanedioate <=> LL-2,6-Diaminoheptanedioate. N-Succinyl-LL-2,6-diaminoheptanedioate + H2O <=> Succinate + LL-2,6-Diaminoheptanedioate (R02734, EC 3.5.1.18). Catalysed by succinyl-diaminopimelate desuccinylase: STU288_08780.
LL-2,6-Diaminoheptanedioate <=> meso-2,6-Diaminoheptanedioate (R02735, EC 5.1.1.7). Catalysed by diaminopimelate epimerase: dapF (STU288_19895).
meso-2,6-Diaminoheptanedioate <=> L-Lysine. meso-2,6-Diaminoheptanedioate <=> L-Lysine + CO2 (R00451, EC 4.1.1.20). Catalysed by diaminopimelate decarboxylase: STU288_15230.
L-Fucose <=> L-Fuculose (R03163, EC 5.3.1.25, 5.3.1.3). Catalysed by L-fucose/D-arabinose isomerase: fucI (STU288_15055).
L-Fuculose <=> L-Fuculose 1-phosphate. ATP + L-Fuculose <=> ADP + L-Fuculose 1-phosphate (R03241, EC 2.7.1.51). Catalysed by L-fuculokinase: STU288_15060.
L-Fuculose 1-phosphate <=> (S)-Lactaldehyde + Glycerone phosphate. L-Fuculose 1-phosphate <=> Glycerone phosphate + (S)-Lactaldehyde (R02262, EC 4.1.2.17). Catalysed by L-fuculose-phosphate aldolase: STU288_15045.
D-Fructose <=> D-Fructose 1-phosphate. Protein N(pi)-phospho-L-histidine + D-Fructose <=> Protein histidine + D-Fructose 1-phosphate (R03232, EC 2.7.1.202). Catalysed by fructose PTS system EIIBC or EIIC component: STU288_07405, STU288_16480, STU288_19520.
Geraniol <=> Geranial. Geraniol + NADP+ <=> Geranial + NADPH + H+ (R03581, EC 1.1.1.183). Catalysed by alcohol/geraniol dehydrogenase (NADP+): STU288_22500.
7-Methyl-3-oxo-6-octenoyl-CoA <=> 5-Methylhex-4-enoyl-CoA + Acetyl-CoA. 7-Methyl-3-oxo-6-octenoyl-CoA + CoA <=> 5-Methylhex-4-enoyl-CoA + Acetyl-CoA (R08091, EC 2.3.1.16). Catalysed by acetyl-CoA acyltransferase: fadI, fadA.
(2E)-5-Methylhexa-2,4-dienoyl-CoA <=> 3-Hydroxy-5-methylhex-4-enoyl-CoA. (2E)-5-Methylhexa-2,4-dienoyl-CoA + H2O <=> 3-Hydroxy-5-methylhex-4-enoyl-CoA (R08093, EC 4.2.1.17). Catalysed by 3-hydroxyacyl-CoA dehydrogenase / enoyl-CoA hydratase / 3-hydroxybutyryl-CoA epimerase: fadJ; 3-hydroxyacyl-CoA dehydrogenase / enoyl-CoA hydratase / 3-hydroxybutyryl-CoA epimerase / enoyl-CoA isomerase: fadB.
3-Hydroxy-5-methylhex-4-enoyl-CoA <=> 5-Methyl-3-oxo-4-hexenoyl-CoA. 3-Hydroxy-5-methylhex-4-enoyl-CoA + NAD+ <=> 5-Methyl-3-oxo-4-hexenoyl-CoA + NADH + H+ (R08094, EC 1.1.1.35). Catalysed by 3-hydroxyacyl-CoA dehydrogenase / enoyl-CoA hydratase / 3-hydroxybutyryl-CoA epimerase: fadJ; 3-hydroxyacyl-CoA dehydrogenase / enoyl-CoA hydratase / 3-hydroxybutyryl-CoA epimerase / enoyl-CoA isomerase: fadB.
5-Methyl-3-oxo-4-hexenoyl-CoA <=> 3-Methylcrotonyl-CoA. 5-Methyl-3-oxo-4-hexenoyl-CoA + CoA <=> 3-Methylcrotonyl-CoA + Acetyl-CoA (R08095, EC 2.3.1.16). Catalysed by acetyl-CoA acyltransferase: fadI, fadA.
2-Aminoethylphosphonate <=> Phosphonoacetaldehyde. 2-Aminoethylphosphonate + Pyruvate <=> Phosphonoacetaldehyde + L-Alanine (R04152, EC 2.6.1.37). Catalysed by 2-aminoethylphosphonate-pyruvate transaminase: STU288_12225.
O-Phospho-L-serine <=> 3-Phosphonooxypyruvate. O-Phospho-L-serine + 2-Oxoglutarate <=> 3-Phosphonooxypyruvate + L-Glutamate (R04173, EC 2.6.1.52). Catalysed by phosphoserine aminotransferase: STU288_09720.
2,3,4,5-Tetrahydrodipicolinate <=> (2S,4S)-4-Hydroxy-2,3,4,5-tetrahydrodipicolinate. 2,3,4,5-Tetrahydrodipicolinate + NAD+ + H2O <=> (2S,4S)-4-Hydroxy-2,3,4,5-tetrahydrodipicolinate + NADH + H+ (R04198, EC 1.17.1.8). Catalysed by 4-hydroxy-tetrahydrodipicolinate reductase: STU288_00320.
2,3,4,5-Tetrahydrodipicolinate <=> (2S,4S)-4-Hydroxy-2,3,4,5-tetrahydrodipicolinate. 2,3,4,5-Tetrahydrodipicolinate + NADP+ + H2O <=> (2S,4S)-4-Hydroxy-2,3,4,5-tetrahydrodipicolinate + NADPH + H+ (R04199, EC 1.17.1.8). Catalysed by 4-hydroxy-tetrahydrodipicolinate reductase: STU288_00320.
Protoanemonin <=> cis-Acetylacrylate. Protoanemonin + H2O <=> cis-Acetylacrylate (R05510, EC 3.1.1.45). Catalysed by carboxymethylenebutenolidase: STU288_20000.
2,3,4,5-Tetrahydrodipicolinate <=> N-Succinyl-2-L-amino-6-oxoheptanedioate. Succinyl-CoA + 2,3,4,5-Tetrahydrodipicolinate + H2O <=> CoA + N-Succinyl-2-L-amino-6-oxoheptanedioate (R04365, EC 2.3.1.117). Catalysed by 2,3,4,5-tetrahydropyridine-2,6-dicarboxylate N-succinyltransferase: dapD (STU288_01075).
N-Succinyl-LL-2,6-diaminoheptanedioate <=> N-Succinyl-2-L-amino-6-oxoheptanedioate. N-Succinyl-LL-2,6-diaminoheptanedioate + 2-Oxoglutarate <=> N-Succinyl-2-L-amino-6-oxoheptanedioate + L-Glutamate (R04475, EC 2.6.1.17). Catalysed by acetylornithine/N-succinyldiaminopimelate aminotransferase: argD (STU288_17540).
cis-4-Carboxymethylenebut-2-en-4-olide <=> 2-Maleylacetate. cis-4-Carboxymethylenebut-2-en-4-olide + H2O <=> 2-Maleylacetate (R03893, EC 3.1.1.45). Catalysed by carboxymethylenebutenolidase: STU288_20000.
Chloroacetic acid <=> Glycolate. Chloroacetic acid + H2O <=> Glycolate + Hydrochloric acid (R05287, EC 3.8.1.3). Catalysed by haloacetate dehalogenase: STU288_12735.
trans-3-Chloro-2-propene-1-ol <=> trans-3-Chloroallyl aldehyde. trans-3-Chloro-2-propene-1-ol + NAD+ <=> trans-3-Chloroallyl aldehyde + NADH + H+ (R05233, EC 1.1.1.1). Catalysed by alcohol dehydrogenase: STU288_20365; S-(hydroxymethyl)glutathione dehydrogenase / alcohol dehydrogenase: STU288_04480; acetaldehyde dehydrogenase / alcohol dehydrogenase: STU288_05120; alcohol dehydrogenase, propanol-preferring: STU288_04180.
cis-3-Chloro-2-propene-1-ol <=> cis-3-Chloroallyl aldehyde. cis-3-Chloro-2-propene-1-ol + NAD+ <=> cis-3-Chloroallyl aldehyde + NADH + H+ (R05234, EC 1.1.1.1). Catalysed by alcohol dehydrogenase: STU288_20365; S-(hydroxymethyl)glutathione dehydrogenase / alcohol dehydrogenase: STU288_04480; acetaldehyde dehydrogenase / alcohol dehydrogenase: STU288_05120; alcohol dehydrogenase, propanol-preferring: STU288_04180.
Phenylacetaldehyde <=> Phenylacetic acid. Phenylacetaldehyde + NAD+ + H2O <=> Phenylacetic acid + NADH + H+ (R02536, EC 1.2.1.39). Catalysed by phenylacetaldehyde dehydrogenase: STU288_15840.
Benzoylacetyl-CoA <=> Benzoyl-CoA. Benzoylacetyl-CoA + CoA <=> Benzoyl-CoA + Acetyl-CoA (R05506, EC 2.3.1.16). Catalysed by acetyl-CoA acyltransferase: fadI, fadA.
cis-2-Chloro-4-carboxymethylenebut-2-en-1,4-olide <=> 2-Chloromaleylacetate. cis-2-Chloro-4-carboxymethylenebut-2-en-1,4-olide + H2O <=> 2-Chloromaleylacetate (R05511, EC 3.1.1.45). Catalysed by carboxymethylenebutenolidase: STU288_20000.
trans-4-Carboxymethylenebut-2-en-4-olide <=> 2-Maleylacetate. trans-4-Carboxymethylenebut-2-en-4-olide + H2O <=> 2-Maleylacetate (R06838, EC 3.1.1.45). Catalysed by carboxymethylenebutenolidase: STU288_20000.
D-Mannonate <=> 2-Dehydro-3-deoxy-D-gluconate. D-Mannonate <=> 2-Dehydro-3-deoxy-D-gluconate + H2O (R05606, EC 4.2.1.8). Catalysed by mannonate dehydratase: STU288_15875; mannonate dehydratase: STU288_03840.
2,5-Dichloro-carboxymethylenebut-2-en-4-olide <=> 2,5-Dichloro-4-oxohex-2-enedioate. 2,5-Dichloro-carboxymethylenebut-2-en-4-olide + H2O <=> 2,5-Dichloro-4-oxohex-2-enedioate (R06835, EC 3.1.1.45). Catalysed by carboxymethylenebutenolidase: STU288_20000.
1-Hydroxymethylnaphthalene <=> 1-Naphthaldehyde. 1-Hydroxymethylnaphthalene + NAD+ <=> 1-Naphthaldehyde + NADH + H+ (R06917, EC 1.1.1.1). Catalysed by alcohol dehydrogenase: STU288_20365; S-(hydroxymethyl)glutathione dehydrogenase / alcohol dehydrogenase: STU288_04480; acetaldehyde dehydrogenase / alcohol dehydrogenase: STU288_05120; alcohol dehydrogenase, propanol-preferring: STU288_04180.
(2-Naphthyl)methanol <=> 2-Naphthaldehyde. (2-Naphthyl)methanol + NAD+ <=> 2-Naphthaldehyde + NADH + H+ (R06927, EC 1.1.1.1). Catalysed by alcohol dehydrogenase: STU288_20365; S-(hydroxymethyl)glutathione dehydrogenase / alcohol dehydrogenase: STU288_04480; acetaldehyde dehydrogenase / alcohol dehydrogenase: STU288_05120; alcohol dehydrogenase, propanol-preferring: STU288_04180.
3-Hydroxy-5-oxohexanoate <=> 3-Hydroxy-5-oxohexanoyl-CoA. 3-Hydroxy-5-oxohexanoate + Acetyl-CoA <=> 3-Hydroxy-5-oxohexanoyl-CoA + Acetate (R07832, EC 2.8.3.8). Catalysed by acetate CoA-transferase: STU288_03110.
Trinitrotoluene <=> 4-Hydroxylamino-2,6-dinitrotoluene. Trinitrotoluene + 2 NADPH + 2 H+ <=> 4-Hydroxylamino-2,6-dinitrotoluene + 2 NADP+ + H2O (R08014, EC 1.-.-.-). Catalysed by nitroreductase: STU288_10030; nitroreductase / dihydropteridine reductase: STU288_11485.
2,4-Diamino-6-nitrotoluene <=> 2,4-Diamino-6-hydroxylaminotoluene (R08034, EC 1.12.99.6). Catalysed by hydrogenase large subunit: STU288_04005, STU288_05300, STU288_15935; hydrogenase small subunit: STU288_04010, STU288_05295, STU288_15950.
Trinitrotoluene <=> 4-Hydroxylamino-2,6-dinitrotoluene. Trinitrotoluene + 2 NADH + 2 H+ <=> 4-Hydroxylamino-2,6-dinitrotoluene + 2 NAD+ + H2O (R08017, EC 1.-.-.-). Catalysed by nitroreductase: STU288_10030; nitroreductase / dihydropteridine reductase: STU288_11485.
Trinitrotoluene <=> 2-Hydroxylamino-4,6-dinitrotoluene. Trinitrotoluene + 2 NADH + 2 H+ <=> 2-Hydroxylamino-4,6-dinitrotoluene + 2 NAD+ + H2O (R08042, EC 1.-.-.-). Catalysed by nitroreductase: STU288_10030; nitroreductase / dihydropteridine reductase: STU288_11485.
Nerol <=> cis-Citral. Nerol + NADP+ <=> cis-Citral + NADPH + H+ (R08083, EC 1.1.1.183). Catalysed by alcohol/geraniol dehydrogenase (NADP+): STU288_22500.
5-Fluoromuconolactone <=> 2-Maleylacetate. 5-Fluoromuconolactone + H2O <=> 2-Maleylacetate + Hydrofluoric acid (R08120, EC 3.1.1.45). Catalysed by carboxymethylenebutenolidase: STU288_20000.
4-Fluoromuconolactone <=> 2-Maleylacetate. 4-Fluoromuconolactone + H2O <=> 2-Maleylacetate + Hydrofluoric acid (R08121, EC 3.1.1.45). Catalysed by carboxymethylenebutenolidase: STU288_20000.
2,3,5-Trichlorodienelactone <=> 2,3,5-Trichloromaleylacetate. 2,3,5-Trichlorodienelactone + H2O <=> 2,3,5-Trichloromaleylacetate (R09136, EC 3.1.1.45). Catalysed by carboxymethylenebutenolidase: STU288_20000.
3-Chloro-2-methyldienelactone <=> 3-Chloro-2-methylmaleylacetate. 3-Chloro-2-methyldienelactone + H2O <=> 3-Chloro-2-methylmaleylacetate (R09220, EC 3.1.1.45). Catalysed by carboxymethylenebutenolidase: STU288_20000.
2-Chloro-5-methyl-cis-dienelactone <=> 2-Chloro-5-methylmaleylacetate. 2-Chloro-5-methyl-cis-dienelactone + H2O <=> 2-Chloro-5-methylmaleylacetate (R09222, EC 3.1.1.45). Catalysed by carboxymethylenebutenolidase: STU288_20000.
1D-chiro-Inositol <=> 1-Keto-D-chiro-inositol. 1D-chiro-Inositol + NAD+ <=> 1-Keto-D-chiro-inositol + NADH + H+ (R09951, EC 1.1.1.369). Catalysed by myo-inositol 2-dehydrogenase / D-chiro-inositol 1-dehydrogenase: STU288_22195, STU288_22230.
1-Keto-D-chiro-inositol <=> 2,4,6/3,5-Pentahydroxycyclohexanone (R09952, EC 5.3.99.11). Catalysed by 2-keto-myo-inositol isomerase: STU288_22205, STU288_22240.
2-Amino-2-deoxy-D-gluconate <=> D-Glucosaminate-6-phosphate. 2-Amino-2-deoxy-D-gluconate + Protein N(pi)-phospho-L-histidine <=> D-Glucosaminate-6-phosphate + Protein histidine (R10407, EC 2.7.1.203). Catalysed by D-glucosaminate PTS system EIIA component: STU288_19060; D-glucosaminate PTS system EIIB component: STU288_19055; D-glucosaminate PTS system EIID component: STU288_19045.
D-Glucosaminate-6-phosphate <=> 2-Dehydro-3-deoxy-6-phospho-D-gluconate. D-Glucosaminate-6-phosphate <=> 2-Dehydro-3-deoxy-6-phospho-D-gluconate + Ammonia (R10408, EC 4.3.1.29). Catalysed by D-glucosaminate-6-phosphate ammonia-lyase: STU288_19040.
3,24-Dioxocholest-4-en-26-oyl-CoA <=> 3-Oxochol-4-en-24-oyl-CoA. 3,24-Dioxocholest-4-en-26-oyl-CoA + CoA <=> 3-Oxochol-4-en-24-oyl-CoA + Propanoyl-CoA (R13467, EC 2.3.1.16). Catalysed by acetyl-CoA acyltransferase: fadI, fadA.
3,22-Dioxochol-4-en-24-oyl-CoA <=> 3-Oxopregnene-20-carboxyl-CoA. 3,22-Dioxochol-4-en-24-oyl-CoA + CoA <=> 3-Oxopregnene-20-carboxyl-CoA + Acetyl-CoA (R13471, EC 2.3.1.16). Catalysed by acetyl-CoA acyltransferase: fadI, fadA.
3-[(3aS,4S,5R,7aS)-5-Hydroxy-7a-methyl-1-oxooctahydro-1H-inden-4-yl]-3-oxopropanoyl-CoA <=> (3aS,4S,5R,7aS)-5-Hydroxy-7a-methyl-1-oxooctahydro-1H-indene-4-carboxyl-CoA + Acetyl-CoA. 3-[(3aS,4S,5R,7aS)-5-Hydroxy-7a-methyl-1-oxooctahydro-1H-inden-4-yl]-3-oxopropanoyl-CoA + CoA <=> (3aS,4S,5R,7aS)-5-Hydroxy-7a-methyl-1-oxooctahydro-1H-indene-4-carboxyl-CoA + Acetyl-CoA (R13479, EC 2.3.1.16). Catalysed by acetyl-CoA acyltransferase: fadI, fadA.
9-Carboxy-6-methyl-3,7-dioxononanoyl-CoA <=> 7-Carboxy-4-methyl-5-oxoheptanoyl-CoA. 9-Carboxy-6-methyl-3,7-dioxononanoyl-CoA + CoA <=> 7-Carboxy-4-methyl-5-oxoheptanoyl-CoA + Acetyl-CoA (R13483, EC 2.3.1.16). Catalysed by acetyl-CoA acyltransferase: fadI, fadA.

Other genes on the map
STU288_15255: 5-keto-4-deoxyuronate isomerase [K01815; EC 5.3.1.17]
fucU (STU288_15065): L-fucose mutarotase [K02431; EC 5.1.3.29]
STU288_19325: trimethylamine N-oxide reductase cytochrome c-type subunit [K03532]
torD (STU288_19315): chaperone protein TorD [K03533]

Modules complete in this genome
Formaldehyde assimilation, ribulose monophosphate pathway (M00345)
Pentose phosphate pathway (Pentose phosphate cycle) (M00004)
Pentose phosphate pathway, oxidative phase, glucose-6P => ribulose-5P (M00006)
Pentose phosphate pathway, non-oxidative phase, fructose-6P => ribose-5P (M00007)
Entner-Doudoroff pathway, glucose-6P => glyceraldehyde-3P + pyruvate (M00008)
Assimilatory sulfate reduction, sulfate => H2S (M00176)
Homoprotocatechuate degradation, homoprotocatechuate => 2-oxohept-3-enedioate (M00533)
Ascorbate degradation, ascorbate => D-xylulose-5P (M00550)
Dissimilatory nitrate reduction, nitrate => ammonia (M00530)
Phosphate acetyltransferase-acetate kinase pathway, acetyl-CoA => acetate (M00579)
Pentose phosphate pathway, archaea, fructose-6P => ribose-5P (M00580)
CAM (Crassulacean acid metabolism), dark (M00168)
Lysine degradation, bacteria, L-lysine => succinate (M00956)
Methylcitrate cycle (M00982)

Related pathways
Glycolysis / Gluconeogenesis; Citrate cycle (TCA cycle); Pentose phosphate pathway; Fructose and mannose metabolism; Ascorbate and aldarate metabolism; Purine metabolism; Glycine, serine and threonine metabolism; Lysine biosynthesis; Lysine degradation; Tyrosine metabolism; Phenylalanine metabolism; Chlorocyclohexane and chlorobenzene degradation; Benzoate degradation; Fluorobenzoate degradation; Phosphonate and phosphinate metabolism; Inositol phosphate metabolism; Pyruvate metabolism; Toluene degradation; Chloroalkane and chloroalkene degradation; Naphthalene degradation; Aminobenzoate degradation; Glyoxylate and dicarboxylate metabolism; Nitrotoluene degradation; Styrene degradation; Methane metabolism; Carbon fixation by Calvin cycle; Other carbon fixation pathways; Vitamin B6 metabolism; Nicotinate and nicotinamide metabolism; Pinene, camphor and geraniol degradation; Nitrogen metabolism; Sulfur metabolism; Caprolactam degradation
